SRR9220187.asm1 (Gibbons-Lab/2021_microbiome_course_data): Valine, leucine, and isoleucine metabolism
Organism: an organism or community that the file does not name
20 reactions and 9 genes.
The model file names no subsystems; reactions are grouped by the subsystem or pathway that their identifiers have in BiGG, VMH, KEGG or MetaCyc, so a group may be only a fragment of its pathway.

- 2 Isobutyryl-CoA + O2 -> 2 2-Methylprop-2-enoyl-CoA + 2 H2O in the cytosol. Acyl CoA dehydrogenase  isobutyryl CoA (EC 1.3.99.2), no gene assigned.
- 3-Hydroxy-2-methylpropanoate + Nicotinamide adenine dinucleotide -> H+ + (S)-Methylmalonate semialdehyde + Nicotinamide adenine dinucleotide - reduced in the cytosol. 3-hydroxyisobutyrate dehydrogenase (EC 1.1.1.35), encoded by k141_4_49.
- 2 methylbutyraldehyde + Nicotinamide adenine dinucleotide - reduced <-> H+ + Isobutanol + Nicotinamide adenine dinucleotide in the cytosol. IBHH, encoded by k141_102_11.
- 2-Oxoglutarate + L-Isoleucine <-> (S)-3-Methyl-2-oxopentanoate + L-Glutamate in the cytosol. Isoleucine transaminase (EC 2.6.1.42), encoded by k141_126_4 or k141_50_8.
- 2-Oxoglutarate + L-Leucine <-> 4-Methyl-2-oxopentanoate + L-Glutamate in the cytosol. Leucine transaminase (EC 2.6.1.42, 2.6.1.6, 2.6.1.67), encoded by k141_126_4 or k141_50_8.
- 2-Oxoglutarate + L-Valine <-> 3-Methyl-2-oxobutanoate + L-Glutamate in the cytosol. Valine transaminase (EC 2.6.1.42, 2.6.1.6), encoded by k141_110_34 or k141_126_4 or k141_50_8.
- 3-Methyl-2-oxobutanoate + L-Alanine <-> Pyruvate + L-Valine in the cytosol. Valine-pyruvate aminotransferase (EC 2.6.1.66), encoded by k141_77_15.
- 2-Oxobutanoate + H+ + Pyruvate -> (S)-2-Aceto-2-hydroxybutanoate + CO2 in the cytosol. 2-aceto-2-hydroxybutanoate synthase (EC 2.2.1.6), encoded by k141_113_5 or k141_24_1.
- (S)-2-Aceto-2-hydroxybutanoate + H+ + Nicotinamide adenine dinucleotide phosphate - reduced <-> (R)-2,3-Dihydroxy-3-methylpentanoate + Nicotinamide adenine dinucleotide phosphate in the cytosol. Ketol-acid reductoisomerase (2-Acetolactate) (EC 1.1.1.86), no gene assigned.
- (R)-2,3-Dihydroxy-3-methylpentanoate -> (S)-3-Methyl-2-oxopentanoate + H2O in the cytosol. Dihydroxy-acid dehydratase (2,3-dihydroxy-3-methylpentanoate) (EC 4.2.1.9), no gene assigned.
- H+ + 2 Pyruvate -> (S)-2-Acetolactate + CO2 in the cytosol. Acetolactate synthase (EC 2.2.1.6), encoded by k141_113_5 or k141_24_1.
- 3-Methyl-2-oxobutanoate + Acetyl-CoA + H2O -> 3-Carboxy-3-hydroxy-4-methylpentanoate + Coenzyme A + H+ in the cytosol. 2-isopropylmalate synthase (EC 2.3.3.13), no gene assigned.
- 2-Isopropylmaleate + H2O <-> 3-Carboxy-3-hydroxy-4-methylpentanoate in the cytosol. 2-isopropylmalate hydratase (EC 4.2.1.33), no gene assigned.
- 2-Methyl-3-oxopropanoate + Coenzyme A + Nicotinamide adenine dinucleotide -> CO2 + Nicotinamide adenine dinucleotide - reduced + Propanoyl-CoA in the cytosol. Methylmalonate semialdehyde dehydrogenase (EC 1.2.1.27), no gene assigned.
- L-Threonine -> 2-Oxobutanoate + Ammonium in the cytosol. L-threonine deaminase (EC 4.3.1.19), encoded by k141_24_1 or k141_77_57.
- 2-Oxobutanoate + Hydroxy ethyl Thiamin diphosphate -> (S)-2-Aceto-2-hydroxybutanoate + Thiamine diphosphate in the cytosol. Isoleucine biosynthesi step i, encoded by k141_24_1.
- (R)-2,3-Dihydroxy-3-methylbutanoate -> 3-Methyl-2-oxobutanoate + H2O in the cytosol. Dihydroxy-acid dehydratase (2,3-dihydroxy-3-methylbutanoate) (EC 4.2.1.9), no gene assigned.
- 3-Carboxy-2-hydroxy-4-methylpentanoate + Nicotinamide adenine dinucleotide -> 3-Carboxy-4-methyl-2-oxopentanoate + H+ + Nicotinamide adenine dinucleotide - reduced in the cytosol. 3-isopropylmalate dehydrogenase (EC 1.1.1.85), no gene assigned.
- 3-Carboxy-4-methyl-2-oxopentanoate + H+ -> 4-Methyl-2-oxopentanoate + CO2 in the cytosol. 2-Oxo-4-methyl-3-carboxypentanoate decarboxylation (EC 1.1.1.85), no gene assigned.
- 3-Carboxy-2-hydroxy-4-methylpentanoate <-> 2-Isopropylmaleate + H2O in the cytosol. 3-isopropylmalate dehydratase (EC 4.2.1.33), no gene assigned.

Genes: k141_113_5, k141_24_1, k141_4_49, k141_102_11, k141_126_4, k141_50_8, k141_77_57, k141_110_34, k141_77_15